Cardiolipin Biosynthesis CL(14:1(11Z)/16:0/16:0/24:1(11Z)) (SMP0009118, PW009976)

Organism: Saccharomyces cerevisiae
Category: Metabolic

Summary:
The biosynthesis of cardiolipin (CL) begins in the endoplasmic reticulum. Glycerone phosphate interacts with an NADPH resulting in the release of NADP and glycerol 3-phosphate. Glycerol 3-phosphate reacts with glycerol-3-phosphate O-acyltransferase resulting in the release of 1-acyl-sn-glycerol 3-phosphate (lysophosphatidic acid or LysoPA). The resulting compound reacts with an acyl-CoA via lysophosphatidate acyltransferase, resulting in the release of a phosphatidic acid (PA or 1,2-diacyl-sn-glycerol 3-phosphate). Phosphatidic acid is transported to the mitochondrial outer membrane. Once in, it gets transported into the mitochondrial inner membrane. The phosphatidic acid reacts with cytidine triphosphate through a phosphatidate cytidyltransferase resulting in the release of a CDP-diacylglycerol (CDP-DG). The resulting compound reacts with a glycerol 3-phosphate through a CDP-diacylglycerol-glycerol-3-phosphate 3-phosphatidyltransferase resulting in the release of cytidine monophosphate and phosphatidylglycerophosphate (PGP). PGP reacts with phosphatidylglycerophosphatase GEP4 resulting in the release of phosphatidylglycerol (PG). PG reacts with a CDP-DG through a cardiolipin synthase resulting in the release of CL and cytidine monophosphate. Cardiolipin remodelling begins with the removal of an acyl chain to form 1-monolysocardiolipin (1-MLCL) via the lipase Cld1p. This is followed by the enzyme Taz1p transferring an acyl chain from a phospholipid (e.g. phosphatidylcholine) to reform cardiolipin.

Steps:
1. Hydrogen Ion + Glycerone phosphate + NADPH => NADP + Glycerol 3-phosphate
2. (2E)-Hexadecenoyl-CoA + Glycerol 3-phosphate => Coenzyme A + 1-palmitoylglycerol 3-phosphate; catalyst: Glycerol-3-phosphate O-acyltransferase (GPT2, SCT1)
3. Palmityl-CoA + 1-palmitoylglycerol 3-phosphate => Coenzyme A + PA(14:1(11Z)/16:0); catalyst: oleoyl-CoA: lysophosphatidate acyltransferase (LOA1, ALE1, TGL4, SLC1, TGL5)
4. Transport: PA(14:1(11Z)/16:0) [Mitochondrial Outer Membrane] => PA(14:1(11Z)/16:0) [Inner Membrane]; transporter: Ups1/Mdm35p heterodimer (UPS1, MDM35)
5. Transport: PA(14:1(11Z)/16:0) [Endoplasmic Reticulum] => PA(14:1(11Z)/16:0) [Mitochondrial Outer Membrane]; transporter: ERMES COMPLEX (MMM1, MDM12, MDM10, MDM34)
6. PA(14:1(11Z)/16:0) + Cytidine triphosphate + Hydrogen Ion => CDP-DG(14:1(11Z)/16:0) + Pyrophosphate; catalyst: Phosphatidate cytidylyltransferase (CDS1, TAM41); EC 2.7.7.41
7. CDP-DG(14:1(11Z)/16:0) + Glycerol 3-phosphate => Cytidine monophosphate + PGP(14:1(11Z)/16:0) + Hydrogen Ion; catalyst: CDP-diacylglycerol--glycerol-3-phosphate 3-phosphatidyltransferase (PGS1); EC 2.7.8.5
8. Water + PGP(14:1(11Z)/16:0) => PG(14:1(11Z)/16:0) + Phosphate; catalyst: Phosphatidylglycerophosphatase GEP4, mitochondrial (GEP4); EC 3.1.3.27
9. CDP-DG(16:0/24:1(11Z)) + PG(14:1(11Z)/16:0) => Cytidine monophosphate + Hydrogen Ion + CL(14:1(11Z)/16:0/16:0/24:1(11Z)); catalyst: Cardiolipin synthase (CMP-forming) (CRD1); EC 2.7.8.41
10. CL(14:1(11Z)/16:0/16:0/24:1(11Z)) => CL(14:1(11Z)/16:0/16:0/24:1(11Z)) (the change is not specified)
11. CL(14:1(11Z)/16:0/16:0/24:1(11Z)) => 1-MLCL(0:0/16:0/16:0/16:0); catalyst: lipase Cldp1 (CENPK1137D_3078)
12. 1-MLCL(0:0/16:0/16:0/16:0) => 2-MLCL(16:0/16:0/16:0/0:0)
13. 2-MLCL(16:0/16:0/16:0/0:0) => 2-MLCL(16:0/16:0/16:0/0:0) (the change is not specified)
14. 2-MLCL(16:0/16:0/16:0/0:0) => CL(14:1(11Z)/16:0/16:0/24:1(11Z)); catalyst: transacylase Taz1p (CENPK1137D_1833)

Proteins:
Glycerol-3-phosphate O-acyltransferase 2 (GPT2, P36148); Glycerol-3-phosphate O-acyltransferase 1 (SCT1, P32784); acyl-CoA:lyso-phospholipid acyltransferase (ALE1, Q08548); Probable 1-acyl-sn-glycerol-3-phosphate acyltransferase (SLC1, P33333); Lipase 4 (TGL4, P36165); Lysophosphatidic acid:oleoyl-CoA acyltransferase 1 (LOA1, Q06508); Lipase 5 (TGL5, Q12043); CDP-diacylglycerol--glycerol-3-phosphate 3-phosphatidyltransferase (PGS1, P25578); Phosphatidate cytidylyltransferase, mitochondrial (TAM41, P53230); Phosphatidylglycerophosphatase GEP4, mitochondrial (GEP4, P38812); Protein UPS1, mitochondrial (UPS1, Q05776); Mitochondrial distribution and morphology protein 34 (MDM34, P53083); Phosphatidate cytidylyltransferase (CDS1, P38221); Mitochondrial distribution and morphology protein 35 (MDM35, O60200); Maintenance of mitochondrial morphology protein 1 (MMM1, P41800); Mitochondrial distribution and morphology protein 10 (MDM10, P18409); Mitochondrial distribution and morphology protein 12 (MDM12, Q92328); Cardiolipin synthase (CMP-forming) (CRD1, Q07560); lipase Cldp1 (CENPK1137D_3078, N1P9W4); transacylase Taz1p (CENPK1137D_1833, N1NWI7)

Metabolites:
(2E)-Hexadecenoyl-CoA; 1-MLCL(0:0/16:0/16:0/16:0); 1-palmitoylglycerol 3-phosphate; 2-MLCL(16:0/16:0/16:0/0:0); CDP-DG(14:1(11Z)/16:0); CDP-DG(16:0/24:1(11Z)); CL(14:1(11Z)/16:0/16:0/24:1(11Z)); Coenzyme A; Cytidine monophosphate; Cytidine triphosphate; Glycerol 3-phosphate; Glycerone phosphate; Hydrogen Ion; NADP; NADPH; PA(14:1(11Z)/16:0); PG(14:1(11Z)/16:0); PGP(14:1(11Z)/16:0); Palmityl-CoA; Phosphate; Pyrophosphate; Water